E_coli_iJO1366_cytosolic_SCC (ankueken/SCC): Membrane Lipid Metabolism
Organism: Escherichia coli str. K-12 substr. MG1655
78 reactions and 15 genes.

1. acetyl-CoA C-acetyltransferase (ACACT1r), EC 2.3.1.9
   2 Acetyl-CoA => Acetoacetyl-CoA + CoA  (cytosol)
   Genes: atoB or fadI or fadA

2. acetyl-CoA C-acetyltransferase (ACACT1r_rev), EC 2.3.1.9
   Acetoacetyl-CoA + CoA => 2 Acetyl-CoA  (cytosol)
   Genes: atoB or fadI or fadA

3. acetyl-CoA C-acyltransferase (butanoyl-CoA) (r) (ACACT2r), EC 2.3.1.16
   Acetyl-CoA + Butanoyl-CoA => 3-Oxohexanoyl-CoA + CoA  (cytosol)
   Genes: fadI or fadA

4. acetyl-CoA C-acyltransferase (butanoyl-CoA) (r) (ACACT2r_rev), EC 2.3.1.16
   3-Oxohexanoyl-CoA + CoA => Acetyl-CoA + Butanoyl-CoA  (cytosol)
   Genes: fadI or fadA

5. acetyl-CoA C-acyltransferase (hexanoyl-CoA) (r) (ACACT3r), EC 2.3.1.16
   Acetyl-CoA + Hexanoyl-CoA (n-C6:0CoA) => 3-Oxooctanoyl-CoA + CoA  (cytosol)
   Genes: fadI or fadA

6. acetyl-CoA C-acyltransferase (hexanoyl-CoA) (r) (ACACT3r_rev), EC 2.3.1.16
   3-Oxooctanoyl-CoA + CoA => Acetyl-CoA + Hexanoyl-CoA (n-C6:0CoA)  (cytosol)
   Genes: fadI or fadA

7. acetyl-CoA C-acyltransferase (octanoyl-CoA) (r) (ACACT4r), EC 2.3.1.16
   Acetyl-CoA + Octanoyl-CoA (n-C8:0CoA) => 3-Oxodecanoyl-CoA + CoA  (cytosol)
   Genes: fadI or fadA

8. acetyl-CoA C-acyltransferase (octanoyl-CoA) (r) (ACACT4r_rev), EC 2.3.1.16
   3-Oxodecanoyl-CoA + CoA => Acetyl-CoA + Octanoyl-CoA (n-C8:0CoA)  (cytosol)
   Genes: fadI or fadA

9. acetyl-CoA C-acyltransferase (decanoyl-CoA) (r) (ACACT5r), EC 2.3.1.16
   Acetyl-CoA + Decanoyl-CoA (n-C10:0CoA) => 3-Oxododecanoyl-CoA + CoA  (cytosol)
   Genes: fadI or fadA

10. acetyl-CoA C-acyltransferase (decanoyl-CoA) (r) (ACACT5r_rev), EC 2.3.1.16
   3-Oxododecanoyl-CoA + CoA => Acetyl-CoA + Decanoyl-CoA (n-C10:0CoA)  (cytosol)
   Genes: fadI or fadA

11. acetyl-CoA C-acyltransferase (dodecanoyl-CoA) (r) (ACACT6r), EC 2.3.1.16
   Acetyl-CoA + Dodecanoyl-CoA (n-C12:0CoA) => 3-Oxotetradecanoyl-CoA + CoA  (cytosol)
   Genes: fadI or fadA

12. acetyl-CoA C-acyltransferase (dodecanoyl-CoA) (r) (ACACT6r_rev), EC 2.3.1.16
   3-Oxotetradecanoyl-CoA + CoA => Acetyl-CoA + Dodecanoyl-CoA (n-C12:0CoA)  (cytosol)
   Genes: fadI or fadA

13. acetyl-CoA C-acyltransferase (tetradecanoyl-CoA) (r) (ACACT7r), EC 2.3.1.16
   Acetyl-CoA + Tetradecanoyl-CoA (n-C14:0CoA) => 3-Oxohexadecanoyl-CoA + CoA  (cytosol)
   Genes: fadI or fadA

14. acetyl-CoA C-acyltransferase (tetradecanoyl-CoA) (r) (ACACT7r_rev), EC 2.3.1.16
   3-Oxohexadecanoyl-CoA + CoA => Acetyl-CoA + Tetradecanoyl-CoA (n-C14:0CoA)  (cytosol)
   Genes: fadI or fadA

15. acetyl-CoA acyltransferase (hexadecanoyl-CoA), (r) (ACACT8r_rev), EC 2.3.1.16
   Acetyl-CoA + Palmitoyl-CoA (n-C16:0CoA) => 3-Oxooctadecanoyl-CoA + CoA  (cytosol)
   Genes: fadI or fadA

16. acetyl-CoA acyltransferase (hexadecanoyl-CoA), (r) (ACACT8r), EC 2.3.1.16
   3-Oxooctadecanoyl-CoA + CoA => Acetyl-CoA + Palmitoyl-CoA (n-C16:0CoA)  (cytosol)
   Genes: fadI or fadA

17. acetyl-CoA carboxylase (ACCOAC), EC 6.4.1.2
   Acetyl-CoA + ATP + Bicarbonate => ADP + H+ + Malonyl-CoA + Phosphate  (cytosol)
   Genes: accA and accD and accB and accC

18. Malonyl-CoA-ACP transacylase (MCOATA), EC 2.3.1.39
   acyl carrier protein + Malonyl-CoA => CoA + Malonyl-[acyl-carrier protein]  (cytosol)
   Genes: acpP and fabD

19. beta-ketoacyl-ACP synthase (KAS14), EC 2.3.1.41
   Acetyl-ACP + H+ + Malonyl-[acyl-carrier protein] => acyl carrier protein + Acetoacetyl-ACP + CO2  (cytosol)
   Genes: fabB or fabF

20. Acetyl-CoA ACP transacylase (ACOATA), EC 2.3.1.38
   acyl carrier protein + Acetyl-CoA => Acetyl-ACP + CoA  (cytosol)
   Genes: acpP and fabH

21. Acetyl-CoA ACP transacylase (ACOATA_rev), EC 2.3.1.38
   Acetyl-ACP + CoA => acyl carrier protein + Acetyl-CoA  (cytosol)
   Genes: acpP and fabH

22. beta-ketoacyl-ACP synthase (2) (KAS15), EC 2.3.1.180
   Acetyl-CoA + H+ + Malonyl-[acyl-carrier protein] => Acetoacetyl-ACP + CO2 + CoA  (cytosol)
   Genes: fabH

23. Malonyl-ACP decarboxylase (MACPD), EC 2.3.1, 4.1.1.87
   H+ + Malonyl-[acyl-carrier protein] => Acetyl-ACP + CO2  (cytosol)
   Genes: fabB

24. Malonyl-CoA-ACP transacylase (MCOATA_rev), EC 2.3.1.39
   CoA + Malonyl-[acyl-carrier protein] => acyl carrier protein + Malonyl-CoA  (cytosol)
   Genes: acpP and fabD

25. acyl-CoA dehydrogenase (hexadecanoyl-CoA) (ACOAD7f), EC 1.3.99.3
   FAD + Palmitoyl-CoA (n-C16:0CoA) => FADH2 + trans-Hexadec-2-enoyl-CoA  (cytosol)
   Genes: fadE

26. acyl-CoA dehydrogenase (hexadecanoyl-CoA) (ACOAD7f_rev), EC 1.3.99.3
   FADH2 + trans-Hexadec-2-enoyl-CoA => FAD + Palmitoyl-CoA (n-C16:0CoA)  (cytosol)
   Genes: fadE

27. 3-cis-2-trans-enoyl-CoA isomerase (CTECOAI7_rev), EC 5.3.3.8
   trans-Hexadec-2-enoyl-CoA => Hexadecenoyl-CoA (n-C16:1CoA)  (cytosol)
   Genes: fadB

28. 3-cis-2-trans-enoyl-CoA isomerase (CTECOAI7), EC 5.3.3.8
   Hexadecenoyl-CoA (n-C16:1CoA) => trans-Hexadec-2-enoyl-CoA  (cytosol)
   Genes: fadB

29. 3-hydroxyacyl-CoA dehydratase (3-hydroxyhexadecanoyl-CoA) (ECOAH7_rev), EC 4.2.1.17
   H2O + trans-Hexadec-2-enoyl-CoA => (S)-3-Hydroxyhexadecanoyl-CoA  (cytosol)
   Genes: fadB or fadJ

30. 3-hydroxyacyl-CoA dehydratase (3-hydroxyhexadecanoyl-CoA) (ECOAH7), EC 4.2.1.17
   (S)-3-Hydroxyhexadecanoyl-CoA => H2O + trans-Hexadec-2-enoyl-CoA  (cytosol)
   Genes: fadB or fadJ

31. 3-hydroxyacyl-CoA dehydrogenase (3-oxohexadecanoyl-CoA) (HACD7_rev), EC 1.1.1.35
   (S)-3-Hydroxyhexadecanoyl-CoA + NAD+ => 3-Oxohexadecanoyl-CoA + H+ + NADH  (cytosol)
   Genes: fadB or fadJ

32. 3-hydroxyacyl-CoA dehydrogenase (3-oxohexadecanoyl-CoA) (HACD7), EC 1.1.1.35
   3-Oxohexadecanoyl-CoA + H+ + NADH => (S)-3-Hydroxyhexadecanoyl-CoA + NAD+  (cytosol)
   Genes: fadB or fadJ

33. 3-hydroxyacyl-CoA dehydrogenase (3-oxooctadecanoyl-CoA), peroxisomal (HACD8), EC 1.1.1.35
   3-Oxooctadecanoyl-CoA + H+ + NADH => (S)-3-Hydroxyoctadecanoyl-CoA + NAD+  (cytosol)
   Genes: fadB or fadJ

34. 3-hydroxyacyl-CoA dehydratase (3-hydroxyoctadecanoyl-CoA) (ECOAH8), EC 4.2.1.17
   (S)-3-Hydroxyoctadecanoyl-CoA => H2O + trans-Octadec-2-enoyl-CoA  (cytosol)
   Genes: fadB or fadJ

35. acyl-CoA dehydrogenase (octadecanoyl-CoA) (ACOAD8f_rev), EC 1.3.99.3
   FADH2 + trans-Octadec-2-enoyl-CoA => FAD + Stearoyl-CoA (n-C18:0CoA)  (cytosol)
   Genes: fadE

36. acyl-CoA dehydrogenase (octadecanoyl-CoA) (ACOAD8f), EC 1.3.99.3
   FAD + Stearoyl-CoA (n-C18:0CoA) => FADH2 + trans-Octadec-2-enoyl-CoA  (cytosol)
   Genes: fadE

37. 3-cis-2-trans-enoyl-CoA isomerase (CTECOAI8_rev), EC 5.3.3.8
   trans-Octadec-2-enoyl-CoA => Octadecenoyl-CoA (n-C18:1CoA)  (cytosol)
   Genes: fadB

38. 3-cis-2-trans-enoyl-CoA isomerase (CTECOAI8), EC 5.3.3.8
   Octadecenoyl-CoA (n-C18:1CoA) => trans-Octadec-2-enoyl-CoA  (cytosol)
   Genes: fadB

39. 3-hydroxyacyl-CoA dehydratase (3-hydroxyoctadecanoyl-CoA) (ECOAH8_rev), EC 4.2.1.17
   H2O + trans-Octadec-2-enoyl-CoA => (S)-3-Hydroxyoctadecanoyl-CoA  (cytosol)
   Genes: fadB or fadJ

40. 3-hydroxyacyl-CoA dehydrogenase (3-oxooctadecanoyl-CoA), peroxisomal (HACD8_rev), EC 1.1.1.35
   (S)-3-Hydroxyoctadecanoyl-CoA + NAD+ => 3-Oxooctadecanoyl-CoA + H+ + NADH  (cytosol)
   Genes: fadB or fadJ

41. acyl-CoA dehydrogenase (tetradecanoyl-CoA) (ACOAD6f), EC 1.3.99.3
   FAD + Tetradecanoyl-CoA (n-C14:0CoA) => FADH2 + trans-Tetradec-2-enoyl-CoA  (cytosol)
   Genes: fadE

42. acyl-CoA dehydrogenase (tetradecanoyl-CoA) (ACOAD6f_rev), EC 1.3.99.3
   FADH2 + trans-Tetradec-2-enoyl-CoA => FAD + Tetradecanoyl-CoA (n-C14:0CoA)  (cytosol)
   Genes: fadE

43. 3-cis-2-trans-enoyl-CoA isomerase (CTECOAI6_rev), EC 5.3.3.8
   trans-Tetradec-2-enoyl-CoA => Tetradecenoyl-CoA (n-C14:1CoA)  (cytosol)
   Genes: fadB

44. 3-cis-2-trans-enoyl-CoA isomerase (CTECOAI6), EC 5.3.3.8
   Tetradecenoyl-CoA (n-C14:1CoA) => trans-Tetradec-2-enoyl-CoA  (cytosol)
   Genes: fadB

45. 3-hydroxyacyl-CoA dehydratase (3-hydroxytetradecanoyl-CoA) (ECOAH6_rev), EC 4.2.1.17
   H2O + trans-Tetradec-2-enoyl-CoA => (S)-3-Hydroxytetradecanoyl-CoA  (cytosol)
   Genes: fadB or fadJ

46. 3-hydroxyacyl-CoA dehydratase (3-hydroxytetradecanoyl-CoA) (ECOAH6), EC 4.2.1.17
   (S)-3-Hydroxytetradecanoyl-CoA => H2O + trans-Tetradec-2-enoyl-CoA  (cytosol)
   Genes: fadB or fadJ

47. 3-hydroxyacyl-CoA dehydrogenase (3-oxotetradecanoyl-CoA) (HACD6_rev), EC 1.1.1.35
   (S)-3-Hydroxytetradecanoyl-CoA + NAD+ => 3-Oxotetradecanoyl-CoA + H+ + NADH  (cytosol)
   Genes: fadB or fadJ

48. 3-hydroxyacyl-CoA dehydrogenase (3-oxotetradecanoyl-CoA) (HACD6), EC 1.1.1.35
   3-Oxotetradecanoyl-CoA + H+ + NADH => (S)-3-Hydroxytetradecanoyl-CoA + NAD+  (cytosol)
   Genes: fadB or fadJ

49. acyl-CoA dehydrogenase (dodecanoyl-CoA) (ACOAD5f), EC 1.3.99.3
   Dodecanoyl-CoA (n-C12:0CoA) + FAD => trans-Dodec-2-enoyl-CoA + FADH2  (cytosol)
   Genes: fadE

50. acyl-CoA dehydrogenase (dodecanoyl-CoA) (ACOAD5f_rev), EC 1.3.99.3
   trans-Dodec-2-enoyl-CoA + FADH2 => Dodecanoyl-CoA (n-C12:0CoA) + FAD  (cytosol)
   Genes: fadE

51. 3-hydroxyacyl-CoA dehydratase (3-hydroxydodecanoyl-CoA) (ECOAH5_rev), EC 4.2.1.17
   trans-Dodec-2-enoyl-CoA + H2O => (S)-3-Hydroxydodecanoyl-CoA  (cytosol)
   Genes: fadB or fadJ

52. 3-hydroxyacyl-CoA dehydratase (3-hydroxydodecanoyl-CoA) (ECOAH5), EC 4.2.1.17
   (S)-3-Hydroxydodecanoyl-CoA => trans-Dodec-2-enoyl-CoA + H2O  (cytosol)
   Genes: fadB or fadJ

53. 3-hydroxyacyl-CoA dehydrogenase (3-oxododecanoyl-CoA) (HACD5_rev), EC 1.1.1.35
   (S)-3-Hydroxydodecanoyl-CoA + NAD+ => 3-Oxododecanoyl-CoA + H+ + NADH  (cytosol)
   Genes: fadB or fadJ

54. 3-hydroxyacyl-CoA dehydrogenase (3-oxododecanoyl-CoA) (HACD5), EC 1.1.1.35
   3-Oxododecanoyl-CoA + H+ + NADH => (S)-3-Hydroxydodecanoyl-CoA + NAD+  (cytosol)
   Genes: fadB or fadJ

55. acyl-CoA dehydrogenase (decanoyl-CoA) (ACOAD4f), EC 1.3.99.3
   Decanoyl-CoA (n-C10:0CoA) + FAD => trans-Dec-2-enoyl-CoA + FADH2  (cytosol)
   Genes: fadE

56. acyl-CoA dehydrogenase (decanoyl-CoA) (ACOAD4f_rev), EC 1.3.99.3
   trans-Dec-2-enoyl-CoA + FADH2 => Decanoyl-CoA (n-C10:0CoA) + FAD  (cytosol)
   Genes: fadE

57. 3-hydroxyacyl-CoA dehydratase (3-hydroxydecanoyl-CoA) (ECOAH4_rev), EC 4.2.1.17
   trans-Dec-2-enoyl-CoA + H2O => (S)-3-Hydroxydecanoyl-CoA  (cytosol)
   Genes: fadB or fadJ

58. 3-hydroxyacyl-CoA dehydratase (3-hydroxydecanoyl-CoA) (ECOAH4), EC 4.2.1.17
   (S)-3-Hydroxydecanoyl-CoA => trans-Dec-2-enoyl-CoA + H2O  (cytosol)
   Genes: fadB or fadJ

59. 3-hydroxyacyl-CoA dehydrogenase (3-oxodecanoyl-CoA) (HACD4_rev), EC 1.1.1.35
   (S)-3-Hydroxydecanoyl-CoA + NAD+ => 3-Oxodecanoyl-CoA + H+ + NADH  (cytosol)
   Genes: fadB or fadJ

60. 3-hydroxyacyl-CoA dehydrogenase (3-oxodecanoyl-CoA) (HACD4), EC 1.1.1.35
   3-Oxodecanoyl-CoA + H+ + NADH => (S)-3-Hydroxydecanoyl-CoA + NAD+  (cytosol)
   Genes: fadB or fadJ

61. acyl-CoA dehydrogenase (octanoyl-CoA) (ACOAD3f), EC 1.3.99.3
   FAD + Octanoyl-CoA (n-C8:0CoA) => FADH2 + trans-Oct-2-enoyl-CoA  (cytosol)
   Genes: fadE

62. acyl-CoA dehydrogenase (octanoyl-CoA) (ACOAD3f_rev), EC 1.3.99.3
   FADH2 + trans-Oct-2-enoyl-CoA => FAD + Octanoyl-CoA (n-C8:0CoA)  (cytosol)
   Genes: fadE

63. 3-hydroxyacyl-CoA dehydratase (3-hydroxyoctanoyl-CoA) (ECOAH3_rev), EC 4.2.1.17
   H2O + trans-Oct-2-enoyl-CoA => (S)-3-Hydroxyoctanoyl-CoA  (cytosol)
   Genes: fadB or fadJ

64. 3-hydroxyacyl-CoA dehydratase (3-hydroxyoctanoyl-CoA) (ECOAH3), EC 4.2.1.17
   (S)-3-Hydroxyoctanoyl-CoA => H2O + trans-Oct-2-enoyl-CoA  (cytosol)
   Genes: fadB or fadJ

65. 3-hydroxyacyl-CoA dehydrogenase (3-oxooctanoyl-CoA) (HACD3_rev), EC 1.1.1.35
   (S)-3-Hydroxyoctanoyl-CoA + NAD+ => 3-Oxooctanoyl-CoA + H+ + NADH  (cytosol)
   Genes: fadB or fadJ

66. 3-hydroxyacyl-CoA dehydrogenase (3-oxooctanoyl-CoA) (HACD3), EC 1.1.1.35
   3-Oxooctanoyl-CoA + H+ + NADH => (S)-3-Hydroxyoctanoyl-CoA + NAD+  (cytosol)
   Genes: fadB or fadJ

67. acyl-CoA dehydrogenase (hexanoyl-CoA) (ACOAD2f), EC 1.3.99.3
   FAD + Hexanoyl-CoA (n-C6:0CoA) => FADH2 + trans-Hex-2-enoyl-CoA  (cytosol)
   Genes: fadE

68. acyl-CoA dehydrogenase (hexanoyl-CoA) (ACOAD2f_rev), EC 1.3.99.3
   FADH2 + trans-Hex-2-enoyl-CoA => FAD + Hexanoyl-CoA (n-C6:0CoA)  (cytosol)
   Genes: fadE

69. 3-hydroxyacyl-CoA dehydratase (3-hydroxyhexanoyl-CoA) (ECOAH2_rev), EC 4.2.1.17
   H2O + trans-Hex-2-enoyl-CoA => (S)-3-Hydroxyhexanoyl-CoA  (cytosol)
   Genes: fadB or fadJ

70. 3-hydroxyacyl-CoA dehydratase (3-hydroxyhexanoyl-CoA) (ECOAH2), EC 4.2.1.17
   (S)-3-Hydroxyhexanoyl-CoA => H2O + trans-Hex-2-enoyl-CoA  (cytosol)
   Genes: fadB or fadJ

71. 3-hydroxyacyl-CoA dehydrogenase (3-oxohexanoyl-CoA) (HACD2_rev), EC 1.1.1.35
   (S)-3-Hydroxyhexanoyl-CoA + NAD+ => 3-Oxohexanoyl-CoA + H+ + NADH  (cytosol)
   Genes: fadB or fadJ

72. 3-hydroxyacyl-CoA dehydrogenase (3-oxohexanoyl-CoA) (HACD2), EC 1.1.1.35
   3-Oxohexanoyl-CoA + H+ + NADH => (S)-3-Hydroxyhexanoyl-CoA + NAD+  (cytosol)
   Genes: fadB or fadJ

73. acyl-CoA dehydrogenase (butanoyl-CoA) (ACOAD1f), EC 1.3.99.2
   Butanoyl-CoA + FAD => Crotonoyl-CoA + FADH2  (cytosol)
   Genes: fadE

74. acyl-CoA dehydrogenase (butanoyl-CoA) (ACOAD1f_rev), EC 1.3.99.2
   Crotonoyl-CoA + FADH2 => Butanoyl-CoA + FAD  (cytosol)
   Genes: fadE

75. 3-hydroxyacyl-CoA dehydratase (3-hydroxybutanoyl-CoA) (ECOAH1_rev), EC 4.2.1.17
   Crotonoyl-CoA + H2O => (S)-3-Hydroxybutanoyl-CoA  (cytosol)
   Genes: fadB or fadJ

76. 3-hydroxyacyl-CoA dehydratase (3-hydroxybutanoyl-CoA) (ECOAH1), EC 4.2.1.17
   (S)-3-Hydroxybutanoyl-CoA => Crotonoyl-CoA + H2O  (cytosol)
   Genes: fadB or fadJ

77. 3-hydroxyacyl-CoA dehydrogenase (acetoacetyl-CoA) (HACD1_rev), EC 1.1.1.35
   (S)-3-Hydroxybutanoyl-CoA + NAD+ => Acetoacetyl-CoA + H+ + NADH  (cytosol)
   Genes: fadB or fadJ

78. 3-hydroxyacyl-CoA dehydrogenase (acetoacetyl-CoA) (HACD1), EC 1.1.1.35
   Acetoacetyl-CoA + H+ + NADH => (S)-3-Hydroxybutanoyl-CoA + NAD+  (cytosol)
   Genes: fadB or fadJ